# Oxidative phosphorylation - Bdellovibrio sp. NC01
KEGG pathway bdc00190
Organism: Bdellovibrio sp. NC01 (Prokaryotes > Bacteria > Bdellovibrionota > Bdellovibrio)
Projected from a reference pathway through KEGG orthologs, so not all of it need apply to this organism.
Class: Metabolism > Energy metabolism

Reactions
* Succinate + Quinone => Fumarate + Hydroquinone. Quinone + Succinate <=> Hydroquinone + Fumarate (R02164, EC 1.3.5.1). Catalysed by succinate dehydrogenase flavoprotein subunit: DOE51_00110; succinate dehydrogenase iron-sulfur subunit: DOE51_00115; succinate dehydrogenase cytochrome b subunit: DOE51_00105.
* Ubiquinone + NADH + H+ => Ubiquinol + NAD+. Ubiquinone + NADH + H+ + 4 H+ <=> Ubiquinol + NAD+ + 4 H+ (R11945, EC 7.1.1.2). Catalysed by NADH-quinone oxidoreductase subunit A: DOE51_19075; NADH-quinone oxidoreductase subunit B: DOE51_15450; NADH-quinone oxidoreductase subunit E: DOE51_15440; NADH-quinone oxidoreductase subunit F: DOE51_15435; NADH-quinone oxidoreductase subunit G: DOE51_15430; NADH-quinone oxidoreductase subunit H: DOE51_19070; NADH-quinone oxidoreductase subunit I: DOE51_15425; NADH-quinone oxidoreductase subunit J: DOE51_19065; NADH-quinone oxidoreductase subunit K: DOE51_19060; NADH-quinone oxidoreductase subunit L: DOE51_19055; NADH-quinone oxidoreductase subunit M: DOE51_19050; NADH-quinone oxidoreductase subunit N: DOE51_19045; NADH-quinone oxidoreductase subunit C/D: DOE51_15445.

Other genes on the map
* DOE51_15490: NAD(P)/FAD-dependent oxidoreductase [K03885; EC 1.6.5.9]
* cyoE (DOE51_01300): protoheme IX farnesyltransferase [K02257; EC 2.5.1.141]
* DOE51_01295: hypothetical protein [K02277; EC 7.1.1.9]
* DOE51_01290: cytochrome c oxidase subunit 3 family protein [K02276; EC 7.1.1.9]
* ctaD (DOE51_01285): cytochrome c oxidase subunit I [K02274; EC 7.1.1.9]
* coxB (DOE51_01280): cytochrome c oxidase subunit II [K02275; EC 7.1.1.9]
* DOE51_11075: cytochrome aa3 controlling protein CtaA [K02259; EC 1.17.99.9]
* DOE51_12815: cytochrome C oxidase Cbb3 [K15862; EC 7.1.1.9]
* DOE51_12820: cbb3-type cytochrome c oxidase subunit 3 [K00407]
* DOE51_12825: nitrogen fixation protein FixP [K00406]
* DOE51_15790: cytochrome ubiquinol oxidase subunit I [K00425; EC 7.1.1.7]
* DOE51_15785: cytochrome d ubiquinol oxidase subunit II [K00426; EC 7.1.1.7]
* DOE51_19125: F0F1 ATP synthase subunit alpha [K02111; EC 7.1.2.2, 7.2.2.1]
* atpD (DOE51_19115): F0F1 ATP synthase subunit beta [K02112; EC 7.1.2.2, 7.2.2.1]
* atpG (DOE51_19120): ATP synthase F1 subunit gamma [K02115]
* atpH (DOE51_19130): ATP synthase F1 subunit delta [K02113]
* atpC (DOE51_19110): ATP synthase F1 subunit epsilon [K02114]
* atpB (DOE51_00045): ATP synthase F0 subunit A [K02108]
* DOE51_19135: hypothetical protein [K02109]
* DOE51_19140: hypothetical protein [K02109]
* DOE51_00050: hypothetical protein [K02110]
* DOE51_09305: inorganic diphosphatase [K01507; EC 3.6.1.1]
* ppk1 (DOE51_04765): polyphosphate kinase 1 [K00937; EC 2.7.4.1]
* ppk2 (DOE51_06340): polyphosphate kinase 2 [K22468; EC 2.7.4.34]

Modules complete in this genome
* Cytochrome c oxidase, cbb3-type (M00156)
* NADH:quinone oxidoreductase, prokaryotes (M00144)
* Cytochrome c oxidase, prokaryotes (M00155)
* F-type ATPase, prokaryotes and chloroplasts (M00157)
